Exchange and demand reactions in an organism or community that the file does not name
Subsystem of SRR9222121.asm1 (Gibbons-Lab/2021_microbiome_course_data), a genome-scale metabolic model of an organism or community that the file does not name. It holds 310 reactions.

Boundary reactions, cytosol, leaves the system: 4-Hydroxy-benzyl alcohol; 4-hydroxy-5-methyl-3(2H)-furanone; Molybdate; Siroheme.
Boundary reactions, extracellular space, both ways: 1,4-alpha-D-glucan; 2',3'-Cyclic AMP; 2',3'-Cyclic CMP; 2',3'-Cyclic GMP; 2',3'-Cyclic UMP; 2,3-diaminopropionate; 2-Aminoethylphosphonate; 2-Dehydro-3-deoxy-D-gluconate; 2 Hydroxymethyl phenol; N 2 methyl 3 5 dinitrophenyl 4 methyl 3 5 dinitroaniline; 2 methylpropanoic acid; 2-Phosphoglycolate; N N bis 3 5 dinitrotolyl amine; 3 CMP; 3 methylbutanoic acid; 3 UMP; 4-aminobenzoyl-glutamate; 4-Amino-5-hydroxymethyl-2-methylpyrimidine; Trans 4 Hydroxy L proline; 5'-deoxyribose; 6 acetylthiohexanoic acid; L-alanine-L-glutamate; 3 Hydroxy 6acetylthiohexanoic acid; 3 hydroxyheptanoic acid; 3 hydroxynonanoic acid; 3 Hydroxy 10 phenyldecanoic acid; 3 Hydroxy 7 phenylheptanoic acid; 3 Hydroxy 6 phenylhexanoic acid; 3 Hydroxy 9 phenylnonanoic acid; 3 Hydroxy 8 phenyloctanoic acid; 3 Hydroxy 5 phenylpentanoic acic; 4-aminobenzoate-glutamate; L Arabinitol; L Arabinitol; Acetaldehyde; N-Acetyl-D-glucosamine; N-Acetyl-D-mannosamine; N-Acetylmuramate; N-Acetylneuraminate; Cis-Aconitate; R Acetoin; Adenine; Adenosine; Agmatine; 2-Oxoglutarate; Ala L asp L; Ala L glu L; D-Alanine; L-Alanine; L alaninylhistidine; L alaninylleucine; L alaninylthreonine; L alaninyltryptophan; D-Allose; L-Arabinose; Arbutin; L-Arginine; L-Asparagine; L-Aspartate; Biotin; Benzoate; Calcium; L-Carnosine; Cellobiose; Cys Gly; Choline; Choline sulfate; N,N'-diacetylchitobiose; Citrate; Chloride; CO2; Carbon monoxide; Co2+; Creatine cytosol; Copper; L-Cysteine; Cytidine; 2,3-dihydroxybenzoate; Diacetylchitobiose; Deoxyadenosine; DAMP; Decanoate (n-C10:0); DCMP; Deoxycytidine; Dodecanoate (n-C12:0); Dextrin; Deoxyguanosine; Deoxyinosine; Dimethyl sulfide; Dimethyl sulfoxide; Deoxyribose; DTMP; DUMP; Deoxyuridine; Enterochelin; Ethanolamine; Flavin adenine dinucleotide oxidized; Formaldehyde; Fe2+; Iron (Fe3+); Fe(III)dicitrate; Ferrypyoverdine P putida KT2440 specific; Fe-enterobactin; FMN C17H19N4O9P; Folate; Formate; D-Fructose; L-fuculose; Fumarate; Sn-Glycero-3-phosphocholine; Sn-Glycero-3-phosphoethanolamine; Glycerophosphoglycerol; Sn-Glycero-3-phospho-1-inositol; Glycerophosphoserine; Beta D-Galactose; D-Galactose; D-Galactarate; Galactomannan(n=4 repeat units mannose, alpha-1,4 man); Galactomannan(n=6 repeat units mannose, alpha-1,4 man); Galactitol; D-Galacturonate; D-Glucosamine; D-Glucose; Alpha D-glucose; Glucomannan (n=4 repeat units, glc beta-1,4 man); Glucomannan (n=6 repeat units, glc beta-1,4 man); D-Gluconate; D-Glucuronate; L-Glutamine; L-Glutamate; Beta-1,3/1,4-glucan (Barley, n=4, Glc beta1->3,4 Glc); Beta-1,3/1,4-glucan (Barley, n=6, Glc beta1->3,4 Glc); Gly asn L; Gly asp L; Glycine; Gly glu L; Gly pro L C7H12N2O3; Glycine betaine; Glycerol 2-phosphate; Glycerol 3-phosphate; Glycerol; L glycinylglutamine; L glycinylglutamate; Glycylglycine; L Glycinylmethionine; Glycylphenylalanine; L glycinylserine; Guanosine; Oxidized glutathione; Reduced glutathione.
Boundary reactions, extracellular space, both ways: Guanine; Hydrogen; Hydrogen peroxide; H2O; Hydrogen sulfide; H+; Hydroxylamine; Bicarbonate; Hexadecanoate (n-C16:0); Hexadecenoate (n-C16:1); Hexanesulfonate; L-Histidine; L histidinylglycine; L histidinylhistidine; Heptanoate; Hydroquinone; Hexanoate (n-C6:0); Hypoxanthine; Isobutanol; Isocitrate; L-Isoleucine; Indole 3 acetate; Indole; Myo-Inositol; Inosine; Iron bound extracellular staphyloferrin A; Iron bound extracellular staphyloferrin B; Potassium; L-Lactate; Lactose; L-Leucine; Leucylleucine; Laminaribiose; L-Lysine; M-Xylene; Alpha Methyl D glucoside; D-Malate; L-Malate; Maltose; Maltoheptaose; Maltohexaose; Maltotriose; Maltotetraose; D-Mannose; 2(alpha-D-Mannosyl)-D-glycerate; Beta Methylglucoside; Melibiose; Methanol; Met L ala L C8H16N2O3S; D-Methionine; L-Methionine; L methionine R oxide; L Methionine S oxide; L-methionine-R-sulfoxide; L-Methionine Sulfoxide; Magnesium; Manganese; D-Mannitol 1-phosphate; D-Mannitol; Molybdate; Methanesulfonate; Nitrogen; Ammonium; NMN; Nitrite; Nitrate; Nitric oxide; Nonanoate; O2; Octadecanoate (n-C18:0); Octadecenoate (n-C18:1); Octanoate (n-C8:0); Ornithine; Oxalate; P-methyltoluene; Phenylacetaldehyde; Phenylethyl alcohol; Phenethylamine; L-Phenylalanine; 10 Phenyldecanoic acid; 7 Phenylheptanoic acid; 6 Phenylhexanoic acid; Protoheme; 9 Phenylnonanoic acid; 8 Phenyloctanoic acid; 5 phenylvaleric acid; Phosphate; Propionate (n-C3:0); Propanoyl phosphate; Diphosphate; 1-Propanol; L-Proline; L-Prolinylglycine; Proline-histidine-glutamine tripeptide; Pseudouridine; Pentanoate; Putrescine; Pyoverdine P putida specific; Alpha-D-Ribose 5-phosphate; Raffinose; D-Ribose; Riboflavin C17H20N4O6; L-Rhamnose; Sulfur; Salmochelin-S4; Salmochelin-S4-Fe-III; Salicin; D-Sorbitol; Selenate; D-Serine; L-Serine; Serine-glutamine-glycine tripeptide; Siroheme; Selenite; Sulfite; Sulfate; Spermidine; Staphyloferrin A; Staphyloferrin B; Succinate; Sucrose; D-Tagatose; D-tartrate; L-tartrate; Taurine; Tetrathionate; Tagatose; Thiamin; L-Threonine; Thymine; Thymidine; Trimethylamine; Trimethylamine N-oxide; 2 4 6 Trinitrotoluene; Toluene; Trehalose; L-Tryptophan; Thiosulfate; Tetradecanoate (n-C14:0); Tetradecenoate (n-C14:1); Trithionate; L-Tyrosine; Undecaprenyl diphosphate; Undecaprenyl phosphate; UDPglucose; Uracil; Urate; Urea; Uridine; L-Valine.
Boundary reactions, extracellular space, both ways: Xanthine; Xylotriose; D-Xylose; Xylan (4 backbone units, 1 glcur side chain); Xylobiose; Zinc.